iPN730 (itsamit/Lachancea-kluyveri): Glycerolipid metabolism
Organism: an organism or community that the file does not name
5 reactions and 7 genes.
The model file names no subsystems; reactions are grouped by the subsystem or pathway that their identifiers have in BiGG, VMH, KEGG or MetaCyc, so a group may be only a fragment of its pathway.

reaction | equation | compartment | EC | gene rule | PMID
rxn00744_c0: dihydroxyacetone kinase | ATP + Glycerone → ADP + Glycerone_phosphate + H plus | cytosol | 2.7.1.29 | PCCGCIGL_06560 | -
rxn00765_c0: alcohol dehydrogenase glycerol NADP | D_Glyceraldehyde + H plus + NADPH → Glycerol + NADP | cytosol | 1.1.1.2, 1.1.1.21, 1.1.1.372 | PCCGCIGL_05604 or PCCGCIGL_05642 | -
rxn00615_c0: glycerol kinase | ATP + Glycerol → ADP + Glycerol 3 phosphate + H plus | cytosol | 2.7.1.30 | PCCGCIGL_08268 | -
rxn00610_c0: glycerol 3 phosphatase | Glycerol 3 phosphate + H2O → Glycerol + Phosphate | cytosol | 3.1.3.21 | PCCGCIGL_04971 | -
R_TAGL_SC_c0: Triacylglycerol lipase yeast specific | H2O + 0.01 Triglyceride → 0.01 1 2 Diacylglycerol yeast specific + 0.09 octadecadienoate n C182 + 0.02 Decanoate + 0.06 Dodecanoate (n-C12:0) + H plus + 0.27 Palmitate + 0.17 hexadecenoate + 0.05 Octadecanoate (n-C18:0) + 0.24 octadecenoate + 0.1 Myristic_acid | cytosol | - | PCCGCIGL_06779 or PCCGCIGL_01785 | -

Genes: PCCGCIGL_06560, PCCGCIGL_06779, PCCGCIGL_01785, PCCGCIGL_04971, PCCGCIGL_05604, PCCGCIGL_05642, PCCGCIGL_08268